A KEGG organism pathway
Organism: Granulibacter bethesdensis CGDNIH2 (Prokaryotes > Bacteria > Alphaproteobacteria > Granulibacter)
Derived from the reference map by orthology, which does not show that the pathway is active here.
Only part of this genome's gene assignments is listed here. (part 1 of 2)

Reaction sequence 1
1) Pyruvate <=> (S)-2-Acetolactate. (S)-2-Acetolactate + CO2 <=> 2 Pyruvate (R00226, EC 2.2.1.6). Catalysed by acetolactate synthase I/II/III large subunit: GbCGDNIH2_1481; acetolactate synthase I/III small subunit: GbCGDNIH2_1480.
2) (S)-2-Acetolactate <=> 3-Hydroxy-3-methyl-2-oxobutanoic acid (R05071, EC 1.1.1.86). Catalysed by ketol-acid reductoisomerase: GbCGDNIH2_1478.
3) 3-Hydroxy-3-methyl-2-oxobutanoic acid <=> (R)-2,3-Dihydroxy-3-methylbutanoate. (R)-2,3-Dihydroxy-3-methylbutanoate + NADP+ <=> 3-Hydroxy-3-methyl-2-oxobutanoic acid + NADPH + H+ (R04440, EC 1.1.1.86). Catalysed by ketol-acid reductoisomerase: GbCGDNIH2_1478.
- Alternative to steps 2-3: (S)-2-Acetolactate => (R)-2,3-Dihydroxy-3-methylbutanoate. (R)-2,3-Dihydroxy-3-methylbutanoate + NADP+ <=> (S)-2-Acetolactate + NADPH + H+ (R04439, EC 1.1.1.86). Catalysed by ketol-acid reductoisomerase: GbCGDNIH2_1478.
4) (R)-2,3-Dihydroxy-3-methylbutanoate <=> 3-Methyl-2-oxobutanoic acid. (R)-2,3-Dihydroxy-3-methylbutanoate <=> 3-Methyl-2-oxobutanoic acid + H2O (R04441, EC 4.2.1.9). Catalysed by dihydroxy-acid dehydratase: GbCGDNIH2_1938.
5) 3-Methyl-2-oxobutanoic acid <=> L-Valine. L-Valine + 2-Oxoglutarate <=> 3-Methyl-2-oxobutanoic acid + L-Glutamate (R01214, EC 2.6.1.42). Catalysed by branched-chain amino acid aminotransferase: GbCGDNIH2_0739, GbCGDNIH2_0761.
6) New starting compound: 2-Oxobutanoate <=> (S)-2-Aceto-2-hydroxybutanoate. Pyruvate + 2-Oxobutanoate <=> (S)-2-Aceto-2-hydroxybutanoate + CO2 (R08648, EC 2.2.1.6). Catalysed by acetolactate synthase I/II/III large subunit: GbCGDNIH2_1481; acetolactate synthase I/III small subunit: GbCGDNIH2_1480.
7) (S)-2-Aceto-2-hydroxybutanoate <=> (R)-3-Hydroxy-3-methyl-2-oxopentanoate (R05069, EC 1.1.1.86). Catalysed by ketol-acid reductoisomerase: GbCGDNIH2_1478.
8) (R)-3-Hydroxy-3-methyl-2-oxopentanoate <=> (R)-2,3-Dihydroxy-3-methylpentanoate. (R)-2,3-Dihydroxy-3-methylpentanoate + NADP+ <=> (R)-3-Hydroxy-3-methyl-2-oxopentanoate + NADPH + H+ (R05068, EC 1.1.1.86). Catalysed by ketol-acid reductoisomerase: GbCGDNIH2_1478.
9) (R)-2,3-Dihydroxy-3-methylpentanoate <=> (S)-3-Methyl-2-oxopentanoic acid. (R)-2,3-Dihydroxy-3-methylpentanoate <=> (S)-3-Methyl-2-oxopentanoic acid + H2O (R05070, EC 4.2.1.9). Catalysed by dihydroxy-acid dehydratase: GbCGDNIH2_1938.
10) (S)-3-Methyl-2-oxopentanoic acid <=> L-Isoleucine. L-Isoleucine + 2-Oxoglutarate <=> (S)-3-Methyl-2-oxopentanoic acid + L-Glutamate (R02199, EC 2.6.1.42). Catalysed by branched-chain amino acid aminotransferase: GbCGDNIH2_0739, GbCGDNIH2_0761.

Reaction sequence 2
1) 5-Phospho-alpha-D-ribose 1-diphosphate <=> 1-(5-Phospho-D-ribosyl)-ATP. 1-(5-Phospho-D-ribosyl)-ATP + Diphosphate <=> ATP + 5-Phospho-alpha-D-ribose 1-diphosphate (R01071, EC 2.4.2.17). Catalysed by ATP phosphoribosyltransferase: GbCGDNIH2_1032.
2) 1-(5-Phospho-D-ribosyl)-ATP <=> Phosphoribosyl-AMP. 1-(5-Phospho-D-ribosyl)-ATP + H2O <=> Phosphoribosyl-AMP + Diphosphate (R04035, EC 3.6.1.31). Catalysed by phosphoribosyl-ATP pyrophosphohydrolase: GbCGDNIH2_2229.
3) Phosphoribosyl-AMP <=> 5-(5-Phospho-D-ribosylaminoformimino)-1-(5-phosphoribosyl)-imidazole-4-carboxamide. Phosphoribosyl-AMP + H2O <=> 5-(5-Phospho-D-ribosylaminoformimino)-1-(5-phosphoribosyl)-imidazole-4-carboxamide (R04037, EC 3.5.4.19). Catalysed by phosphoribosyl-AMP cyclohydrolase: GbCGDNIH2_0969.
4) 5-(5-Phospho-D-ribosylaminoformimino)-1-(5-phosphoribosyl)-imidazole-4-carboxamide <=> N-(5'-Phospho-D-1'-ribulosylformimino)-5-amino-1-(5''-phospho-D-ribosyl)-4-imidazolecarboxamide (R04640, EC 5.3.1.16). Catalysed by phosphoribosylformimino-5-aminoimidazole carboxamide ribotide isomerase: GbCGDNIH2_0769, GbCGDNIH2_2231.
5) N-(5'-Phospho-D-1'-ribulosylformimino)-5-amino-1-(5''-phospho-D-ribosyl)-4-imidazolecarboxamide <=> D-erythro-1-(Imidazol-4-yl)glycerol 3-phosphate. N-(5'-Phospho-D-1'-ribulosylformimino)-5-amino-1-(5''-phospho-D-ribosyl)-4-imidazolecarboxamide + L-Glutamine <=> D-erythro-1-(Imidazol-4-yl)glycerol 3-phosphate + 1-(5'-Phosphoribosyl)-5-amino-4-imidazolecarboxamide + L-Glutamate (R04558, EC 4.3.2.10). Catalysed by imidazole glycerol-phosphate synthase subunit HisF: GbCGDNIH2_2230; imidazole glycerol-phosphate synthase subunit HisH: GbCGDNIH2_2233.
6) D-erythro-1-(Imidazol-4-yl)glycerol 3-phosphate <=> 3-(Imidazol-4-yl)-2-oxopropyl phosphate. D-erythro-1-(Imidazol-4-yl)glycerol 3-phosphate <=> 3-(Imidazol-4-yl)-2-oxopropyl phosphate + H2O (R03457, EC 4.2.1.19). Catalysed by imidazoleglycerol-phosphate dehydratase: GbCGDNIH2_2235.
7) 3-(Imidazol-4-yl)-2-oxopropyl phosphate <=> L-Histidinol phosphate. L-Histidinol phosphate + 2-Oxoglutarate <=> 3-(Imidazol-4-yl)-2-oxopropyl phosphate + L-Glutamate (R03243, EC 2.6.1.9). Catalysed by histidinol-phosphate aminotransferase: GbCGDNIH2_0140.
8) L-Histidinol phosphate <=> L-Histidinol. L-Histidinol phosphate + H2O <=> L-Histidinol + Orthophosphate (R03013, EC 3.1.3.15). Catalysed by histidinol-phosphatase: GbCGDNIH2_1991.
9) L-Histidinol <=> L-Histidinal. L-Histidinol + NAD+ <=> L-Histidinal + NADH + H+ (R03012, EC 1.1.1.23). Catalysed by histidinol dehydrogenase: GbCGDNIH2_1031.
10) L-Histidinal <=> L-Histidine. L-Histidinal + H2O + NAD+ <=> L-Histidine + NADH + H+ (R01163, EC 1.1.1.23). Catalysed by histidinol dehydrogenase: GbCGDNIH2_1031.

Reaction sequence 3
1) Phosphoenolpyruvate + D-Erythrose 4-phosphate <=> 2-Dehydro-3-deoxy-D-arabino-heptonate 7-phosphate. Phosphoenolpyruvate + D-Erythrose 4-phosphate + H2O <=> 2-Dehydro-3-deoxy-D-arabino-heptonate 7-phosphate + Orthophosphate (R01826, EC 2.5.1.54). Catalysed by 3-deoxy-7-phosphoheptulonate synthase: GbCGDNIH2_1420.
2) 2-Dehydro-3-deoxy-D-arabino-heptonate 7-phosphate <=> 3-Dehydroquinate. 2-Dehydro-3-deoxy-D-arabino-heptonate 7-phosphate <=> 3-Dehydroquinate + Orthophosphate (R03083, EC 4.2.3.4). Catalysed by shikimate kinase / 3-dehydroquinate synthase: GbCGDNIH2_0616.
3) 3-Dehydroquinate <=> 3-Dehydroshikimate. 3-Dehydroquinate <=> 3-Dehydroshikimate + H2O (R03084, EC 4.2.1.10). Catalysed by 3-dehydroquinate dehydratase II: GbCGDNIH2_1959.
4) 3-Dehydroshikimate <=> Shikimate. Shikimate + NADP+ <=> 3-Dehydroshikimate + NADPH + H+ (R02413, EC 1.1.1.25). Catalysed by shikimate dehydrogenase: GbCGDNIH2_2144.
5) Shikimate <=> Shikimate 3-phosphate. ATP + Shikimate <=> ADP + Shikimate 3-phosphate (R02412, EC 2.7.1.71). Catalysed by shikimate kinase / 3-dehydroquinate synthase: GbCGDNIH2_0616.
6) Shikimate 3-phosphate <=> 5-O-(1-Carboxyvinyl)-3-phosphoshikimate. Phosphoenolpyruvate + Shikimate 3-phosphate <=> Orthophosphate + 5-O-(1-Carboxyvinyl)-3-phosphoshikimate (R03460, EC 2.5.1.19). Catalysed by 3-phosphoshikimate 1-carboxyvinyltransferase: GbCGDNIH2_2025.
7) 5-O-(1-Carboxyvinyl)-3-phosphoshikimate <=> Chorismate. 5-O-(1-Carboxyvinyl)-3-phosphoshikimate <=> Chorismate + Orthophosphate (R01714, EC 4.2.3.5). Catalysed by chorismate synthase: GbCGDNIH2_0224.

Reaction sequence 4
1) Chorismate <=> Anthranilate. Chorismate + Ammonia <=> Anthranilate + Pyruvate + H2O (R00985, EC 4.1.3.27). Catalysed by anthranilate synthase component I: GbCGDNIH2_0824; anthranilate synthase component II: GbCGDNIH2_0821. Alternatively: Chorismate + L-Glutamine <=> Anthranilate + Pyruvate + L-Glutamate (R00986, EC 4.1.3.27). Catalysed by anthranilate synthase component I: GbCGDNIH2_0824; anthranilate synthase component II: GbCGDNIH2_0821.
2) Anthranilate <=> N-(5-Phospho-D-ribosyl)anthranilate. N-(5-Phospho-D-ribosyl)anthranilate + Diphosphate <=> Anthranilate + 5-Phospho-alpha-D-ribose 1-diphosphate (R01073, EC 2.4.2.18). Catalysed by anthranilate phosphoribosyltransferase: GbCGDNIH2_0820.
3) N-(5-Phospho-D-ribosyl)anthranilate <=> 1-(2-Carboxyphenylamino)-1-deoxy-D-ribulose 5-phosphate (R03509, EC 5.3.1.24). Catalysed by phosphoribosylanthranilate isomerase: GbCGDNIH2_2017.
4) 1-(2-Carboxyphenylamino)-1-deoxy-D-ribulose 5-phosphate <=> Indoleglycerol phosphate. 1-(2-Carboxyphenylamino)-1-deoxy-D-ribulose 5-phosphate <=> Indoleglycerol phosphate + CO2 + H2O (R03508, EC 4.1.1.48). Catalysed by indole-3-glycerol phosphate synthase: GbCGDNIH2_0819.
5) Indoleglycerol phosphate <=> L-Tryptophan. L-Serine + Indoleglycerol phosphate <=> L-Tryptophan + D-Glyceraldehyde 3-phosphate + H2O (R02722, EC 4.2.1.20). Catalysed by tryptophan synthase alpha chain: GbCGDNIH2_2014; tryptophan synthase beta chain: GbCGDNIH2_2015.

Reaction sequence 5
1) Acetyl-CoA + Oxaloacetate <=> Citrate. Citrate + CoA <=> Acetyl-CoA + H2O + Oxaloacetate (R00351, EC 2.3.3.1). Catalysed by citrate synthase: GbCGDNIH2_0896.
2) Citrate <=> cis-Aconitate. Citrate <=> cis-Aconitate + H2O (R01325, EC 4.2.1.3). Catalysed by aconitate hydratase A / 2-methylisocitrate dehydratase: GbCGDNIH2_0404.
3) cis-Aconitate <=> Isocitrate. Isocitrate <=> cis-Aconitate + H2O (R01900, EC 4.2.1.3). Catalysed by aconitate hydratase A / 2-methylisocitrate dehydratase: GbCGDNIH2_0404.
4) Isocitrate <=> Glyoxylate. Isocitrate <=> Succinate + Glyoxylate (R00479, EC 4.1.3.1). Catalysed by isocitrate/methylisocitrate lyase: GbCGDNIH2_0486.
5) Acetyl-CoA + Glyoxylate <=> (S)-Malate. (S)-Malate + CoA <=> Acetyl-CoA + H2O + Glyoxylate (R00472, EC 2.3.3.9). Catalysed by malate synthase: GbCGDNIH2_2371.
6) (S)-Malate <=> Oxaloacetate. (S)-Malate + NAD+ <=> Oxaloacetate + NADH + H+ (R00342, EC 1.1.1.37). Catalysed by malate dehydrogenase: GbCGDNIH2_2071.

Reaction sequence 6
1) L-Aspartate <=> 4-Phospho-L-aspartate. ATP + L-Aspartate <=> ADP + 4-Phospho-L-aspartate (R00480, EC 2.7.2.4). Catalysed by aspartate kinase: GbCGDNIH2_0600.
2) 4-Phospho-L-aspartate <=> L-Aspartate 4-semialdehyde. L-Aspartate 4-semialdehyde + Orthophosphate + NADP+ <=> 4-Phospho-L-aspartate + NADPH + H+ (R02291, EC 1.2.1.11). Catalysed by aspartate-semialdehyde dehydrogenase: GbCGDNIH2_2081.
3) L-Aspartate 4-semialdehyde <=> L-Homoserine. L-Homoserine + NAD+ <=> L-Aspartate 4-semialdehyde + NADH + H+ (R01773, EC 1.1.1.3). Catalysed by homoserine dehydrogenase: GbCGDNIH2_1434. Alternatively: L-Homoserine + NADP+ <=> L-Aspartate 4-semialdehyde + NADPH + H+ (R01775, EC 1.1.1.3). Catalysed by homoserine dehydrogenase: GbCGDNIH2_1434.
4) L-Homoserine <=> O-Phospho-L-homoserine. ATP + L-Homoserine <=> ADP + O-Phospho-L-homoserine (R01771, EC 2.7.1.39). Catalysed by homoserine kinase type II: GbCGDNIH2_1876.
5) O-Phospho-L-homoserine <=> L-Threonine. O-Phospho-L-homoserine + H2O <=> L-Threonine + Orthophosphate (R01466, EC 4.2.3.1). Catalysed by threonine synthase: GbCGDNIH2_2253.

Reaction sequence 7
1) D-Glucose 1-phosphate <=> ADP-glucose. ATP + D-Glucose 1-phosphate <=> Diphosphate + ADP-glucose (R00948, EC 2.7.7.27). Catalysed by glucose-1-phosphate adenylyltransferase: GbCGDNIH2_2340.
2) ADP-glucose <=> Amylose. ADP-glucose + Amylose <=> ADP + Amylose (R02421, EC 2.4.1.21). Catalysed by starch synthase: GbCGDNIH2_2341.
3) Amylose <=> Starch (R02110, EC 2.4.1.18). Catalysed by 1,4-alpha-glucan branching enzyme: GbCGDNIH2_0750.
4) Starch <=> Maltodextrin. Starch + n H2O <=> (n+1) Maltodextrin (R11261, EC 3.2.1.68). Catalysed by isoamylase: GbCGDNIH2_0916, GbCGDNIH2_2172.
5) Maltodextrin <=> 1-alpha-D-[(1->4)-alpha-D-Glucosyl](n-1)-alpha-D-glucopyranoside (R01824, EC 5.4.99.15). Catalysed by (1->4)-alpha-D-glucan 1-alpha-D-glucosylmutase: GbCGDNIH2_0747.
6) 1-alpha-D-[(1->4)-alpha-D-Glucosyl](n-1)-alpha-D-glucopyranoside <=> alpha,alpha-Trehalose. 1-alpha-D-[(1->4)-alpha-D-Glucosyl](n-1)-alpha-D-glucopyranoside + H2O <=> alpha,alpha-Trehalose + Maltodextrin (R11256, EC 3.2.1.141). Catalysed by maltooligosyltrehalose trehalohydrolase: GbCGDNIH2_0749.

Reaction sequence 8
1) Ammonia <=> L-Glutamine. ATP + L-Glutamate + Ammonia <=> ADP + Orthophosphate + L-Glutamine (R00253, EC 6.3.1.2). Catalysed by glutamine synthetase: GbCGDNIH2_0782, GbCGDNIH2_0957, GbCGDNIH2_2110.
2) L-Glutamine <=> Carbamoyl phosphate. 2 ATP + L-Glutamine + HCO3- + H2O <=> 2 ADP + Orthophosphate + L-Glutamate + Carbamoyl phosphate (R00575, EC 6.3.5.5). Catalysed by carbamoyl-phosphate synthase large subunit: GbCGDNIH2_2288; carbamoyl-phosphate synthase small subunit: GbCGDNIH2_2286.
3) Carbamoyl phosphate <=> L-Citrulline. Carbamoyl phosphate + L-Ornithine <=> Orthophosphate + L-Citrulline (R01398, EC 2.1.3.3). Catalysed by ornithine carbamoyltransferase: GbCGDNIH2_2273.
4) L-Citrulline <=> N-(L-Arginino)succinate. ATP + L-Citrulline + L-Aspartate <=> AMP + Diphosphate + N-(L-Arginino)succinate (R01954, EC 6.3.4.5). Catalysed by argininosuccinate synthase: GbCGDNIH2_0263.
5) N-(L-Arginino)succinate <=> L-Arginine. N-(L-Arginino)succinate <=> Fumarate + L-Arginine (R01086, EC 4.3.2.1). Catalysed by argininosuccinate lyase: GbCGDNIH2_0127.
6) L-Arginine <=> CO2 + Ammonia. L-Arginine + 2 H2O <=> L-Ornithine + CO2 + 2 Ammonia (R13308, EC 3.5.3.27). Catalysed by arginine dihydrolase: GbCGDNIH2_1191.

Reaction sequence 9
1) 3-Methyl-2-oxobutanoic acid + Acetyl-CoA <=> alpha-Isopropylmalate. alpha-Isopropylmalate + CoA <=> Acetyl-CoA + 3-Methyl-2-oxobutanoic acid + H2O (R01213, EC 2.3.3.13). Catalysed by 2-isopropylmalate synthase: GbCGDNIH2_1472.
2) alpha-Isopropylmalate <=> (2R,3S)-3-Isopropylmalate. alpha-Isopropylmalate <=> 2-Isopropylmaleate + H2O (R03968, EC 4.2.1.33). Catalysed by 3-isopropylmalate/(R)-2-methylmalate dehydratase large subunit: GbCGDNIH2_1680; 3-isopropylmalate/(R)-2-methylmalate dehydratase small subunit: GbCGDNIH2_1679. Then: (2R,3S)-3-Isopropylmalate <=> 2-Isopropylmaleate + H2O (R04001, EC 4.2.1.33). Catalysed by 3-isopropylmalate/(R)-2-methylmalate dehydratase large subunit: GbCGDNIH2_1680; 3-isopropylmalate/(R)-2-methylmalate dehydratase small subunit: GbCGDNIH2_1679.
3) (2R,3S)-3-Isopropylmalate => 4-Methyl-2-oxopentanoate. (2R,3S)-3-Isopropylmalate + NAD+ <=> (2S)-2-Isopropyl-3-oxosuccinate + NADH + H+ (R04426, EC 1.1.1.85). Catalysed by 3-isopropylmalate dehydrogenase: GbCGDNIH2_1678. Then: 4-Methyl-2-oxopentanoate + CO2 <=> (2S)-2-Isopropyl-3-oxosuccinate (R01652). Non-enzymatic.

Reaction sequence 10
1) D-Glucose 1-phosphate <=> dTDP-glucose. dTTP + D-Glucose 1-phosphate <=> Diphosphate + dTDP-glucose (R02328, EC 2.7.7.24). Catalysed by glucose-1-phosphate thymidylyltransferase: GbCGDNIH2_0103.
2) dTDP-glucose <=> dTDP-4-oxo-6-deoxy-D-glucose. dTDP-glucose <=> dTDP-4-oxo-6-deoxy-D-glucose + H2O (R06513, EC 4.2.1.46). Catalysed by dTDP-glucose 4,6-dehydratase: GbCGDNIH2_0102.
3) dTDP-4-oxo-6-deoxy-D-glucose <=> dTDP-4-dehydro-beta-L-rhamnose (R06514, EC 5.1.3.13). Catalysed by dTDP-4-dehydrorhamnose 3,5-epimerase: GbCGDNIH2_0104.
4) dTDP-4-dehydro-beta-L-rhamnose <=> dTDP-L-rhamnose. dTDP-L-rhamnose + NADP+ <=> dTDP-4-dehydro-beta-L-rhamnose + NADPH + H+ (R02777, EC 1.1.1.133). Catalysed by dTDP-4-dehydrorhamnose reductase: GbCGDNIH2_0105.

Reaction sequence 11
1) L-Serine <=> O-Acetyl-L-serine. L-Serine + Acetyl-CoA <=> O-Acetyl-L-serine + CoA (R00586, EC 2.3.1.30). Catalysed by serine O-acetyltransferase: GbCGDNIH2_2272.
2) O-Acetyl-L-serine + Hydrogen sulfide <=> L-Cysteine. O-Acetyl-L-serine + Hydrogen sulfide <=> L-Cysteine + Acetate (R00897, EC 2.5.1.47). Catalysed by cysteine synthase: GbCGDNIH2_0906, GbCGDNIH2_1397.

Reaction sequence 12 (genes listed for only part of it)
1) D-Glyceraldehyde 3-phosphate + Pyruvate <=> 1-Deoxy-D-xylulose 5-phosphate. Pyruvate + D-Glyceraldehyde 3-phosphate <=> 1-Deoxy-D-xylulose 5-phosphate + CO2 (R05636, EC 2.2.1.7). Catalysed by 1-deoxy-D-xylulose-5-phosphate synthase: GbCGDNIH2_0221, GbCGDNIH2_2404.
2) 1-Deoxy-D-xylulose 5-phosphate <=> 2-C-Methyl-D-erythritol 4-phosphate. 2-C-Methyl-D-erythritol 4-phosphate + NADP+ <=> 1-Deoxy-D-xylulose 5-phosphate + NADPH + H+ (R05688, EC 1.1.1.267). Catalysed by 1-deoxy-D-xylulose-5-phosphate reductoisomerase: GbCGDNIH2_0938.
3) 2-C-Methyl-D-erythritol 4-phosphate <=> 4-(Cytidine 5'-diphospho)-2-C-methyl-D-erythritol. 2-C-Methyl-D-erythritol 4-phosphate + CTP <=> 4-(Cytidine 5'-diphospho)-2-C-methyl-D-erythritol + Diphosphate (R05633, EC 2.7.7.60). Catalysed by 2-C-methyl-D-erythritol 4-phosphate cytidylyltransferase / 2-C-methyl-D-erythritol 2,4-cyclodiphosphate synthase: GbCGDNIH2_1019.
4) 4-(Cytidine 5'-diphospho)-2-C-methyl-D-erythritol <=> 2-Phospho-4-(cytidine 5'-diphospho)-2-C-methyl-D-erythritol. 4-(Cytidine 5'-diphospho)-2-C-methyl-D-erythritol + ATP <=> 2-Phospho-4-(cytidine 5'-diphospho)-2-C-methyl-D-erythritol + ADP (R05634, EC 2.7.1.148). Catalysed by 4-diphosphocytidyl-2-C-methyl-D-erythritol kinase: GbCGDNIH2_1848.
5) 2-Phospho-4-(cytidine 5'-diphospho)-2-C-methyl-D-erythritol <=> 2-C-Methyl-D-erythritol 2,4-cyclodiphosphate. 2-Phospho-4-(cytidine 5'-diphospho)-2-C-methyl-D-erythritol <=> 2-C-Methyl-D-erythritol 2,4-cyclodiphosphate + CMP (R05637, EC 4.6.1.12). Catalysed by 2-C-methyl-D-erythritol 4-phosphate cytidylyltransferase / 2-C-methyl-D-erythritol 2,4-cyclodiphosphate synthase: GbCGDNIH2_1019.
6) 2-C-Methyl-D-erythritol 2,4-cyclodiphosphate <=> 1-Hydroxy-2-methyl-2-butenyl 4-diphosphate. 2-C-Methyl-D-erythritol 2,4-cyclodiphosphate + 2 Reduced ferredoxin <=> 1-Hydroxy-2-methyl-2-butenyl 4-diphosphate + H2O + 2 Oxidized ferredoxin (R08689, EC 1.17.7.1). Catalysed by (E)-4-hydroxy-3-methylbut-2-enyl-diphosphate synthase: GbCGDNIH2_0604. Alternatively: 1-Hydroxy-2-methyl-2-butenyl 4-diphosphate + H2O + Oxidized flavodoxin <=> 2-C-Methyl-D-erythritol 2,4-cyclodiphosphate + Reduced flavodoxin (R10859, EC 1.17.7.3). Catalysed by (E)-4-hydroxy-3-methylbut-2-enyl-diphosphate synthase: GbCGDNIH2_0604.
7) 1-Hydroxy-2-methyl-2-butenyl 4-diphosphate <=> Isopentenyl diphosphate. 1-Hydroxy-2-methyl-2-butenyl 4-diphosphate + 2 Reduced ferredoxin + 2 H+ <=> Isopentenyl diphosphate + 2 Oxidized ferredoxin + H2O (R05884, EC 1.17.7.4). Catalysed by 4-hydroxy-3-methylbut-2-en-1-yl diphosphate reductase: GbCGDNIH2_1875.
8) Isopentenyl diphosphate <=> Dimethylallyl diphosphate. Reaction R01123.

Reaction sequence 13 (genes listed for only part of it)
1) L-Aspartate <=> 4-Phospho-L-aspartate. Reaction R00480 (GbCGDNIH2_0600), as in step 1 of reaction sequence 6.
2) 4-Phospho-L-aspartate <=> L-Aspartate 4-semialdehyde. Reaction R02291 (GbCGDNIH2_2081), as in step 2 of reaction sequence 6.
3) L-Aspartate 4-semialdehyde <=> (2S,4S)-4-Hydroxy-2,3,4,5-tetrahydrodipicolinate. L-Aspartate 4-semialdehyde + Pyruvate <=> (2S,4S)-4-Hydroxy-2,3,4,5-tetrahydrodipicolinate + H2O (R10147, EC 4.3.3.7). Catalysed by 4-hydroxy-tetrahydrodipicolinate synthase: GbCGDNIH2_1195.
4) (2S,4S)-4-Hydroxy-2,3,4,5-tetrahydrodipicolinate <=> 2,3,4,5-Tetrahydrodipicolinate. 2,3,4,5-Tetrahydrodipicolinate + NAD+ + H2O <=> (2S,4S)-4-Hydroxy-2,3,4,5-tetrahydrodipicolinate + NADH + H+ (R04198, EC 1.17.1.8). Catalysed by 4-hydroxy-tetrahydrodipicolinate reductase: GbCGDNIH2_2408. Alternatively: 2,3,4,5-Tetrahydrodipicolinate + NADP+ + H2O <=> (2S,4S)-4-Hydroxy-2,3,4,5-tetrahydrodipicolinate + NADPH + H+ (R04199, EC 1.17.1.8). Catalysed by 4-hydroxy-tetrahydrodipicolinate reductase: GbCGDNIH2_2408.
5) 2,3,4,5-Tetrahydrodipicolinate <=> LL-2,6-Diaminoheptanedioate. Reaction R07613.
6) LL-2,6-Diaminoheptanedioate <=> meso-2,6-Diaminoheptanedioate (R02735, EC 5.1.1.7). Catalysed by diaminopimelate epimerase: GbCGDNIH2_1500.
7) meso-2,6-Diaminoheptanedioate <=> L-Lysine. meso-2,6-Diaminoheptanedioate <=> L-Lysine + CO2 (R00451, EC 4.1.1.20). Catalysed by diaminopimelate decarboxylase: GbCGDNIH2_0129.

Reaction sequence 14 (genes listed for only part of it)
1) L-Glutamate <=> L-Glutamyl-tRNA(Glu). tRNA(Glu) + L-Glutamate + ATP <=> L-Glutamyl-tRNA(Glu) + Diphosphate + AMP (R05578, EC 6.1.1.17). Catalysed by glutamyl-tRNA synthetase: GbCGDNIH2_0814, GbCGDNIH2_1416.
2) L-Glutamyl-tRNA(Glu) <=> (S)-4-Amino-5-oxopentanoate. Reaction R04109.
3) (S)-4-Amino-5-oxopentanoate <=> 5-Aminolevulinate. Reaction R02272.
4) 5-Aminolevulinate <=> Porphobilinogen. 2 5-Aminolevulinate <=> Porphobilinogen + 2 H2O (R00036, EC 4.2.1.24). Catalysed by porphobilinogen synthase: GbCGDNIH2_1001.
5) Porphobilinogen <=> Hydroxymethylbilane. 4 Porphobilinogen + H2O <=> Hydroxymethylbilane + 4 Ammonia (R00084, EC 2.5.1.61). Catalysed by hydroxymethylbilane synthase: GbCGDNIH2_2424.
6) Hydroxymethylbilane <=> Uroporphyrinogen III. Hydroxymethylbilane <=> Uroporphyrinogen III + H2O (R03165, EC 4.2.1.75). Catalysed by uroporphyrinogen-III synthase: GbCGDNIH2_2423.
7) Uroporphyrinogen III <=> Coproporphyrinogen III. Uroporphyrinogen III <=> Coproporphyrinogen III + 4 CO2 (R03197, EC 4.1.1.37). Catalysed by uroporphyrinogen decarboxylase: GbCGDNIH2_0002.
8) Coproporphyrinogen III <=> Protoporphyrinogen IX. Coproporphyrinogen III + Oxygen <=> Protoporphyrinogen IX + 2 CO2 + 2 H2O (R03220, EC 1.3.3.3). Catalysed by coproporphyrinogen III oxidase: GbCGDNIH2_1722.
9) Protoporphyrinogen IX => Protoporphyrin. Protoporphyrinogen IX + 3 Acceptor <=> Protoporphyrin + 3 Reduced acceptor (R12605, EC 1.3.99.-). Catalysed by protoporphyrinogen IX oxidase: GbCGDNIH2_2432.
10) Protoporphyrin <=> Heme. Protoporphyrin + Fe2+ <=> Heme + 2 H+ (R00310, EC 4.98.1.1). Catalysed by protoporphyrin/coproporphyrin ferrochelatase: GbCGDNIH2_2434.

Reaction sequence 15 (genes listed for only part of it)
1) Chorismate <=> 4-Hydroxybenzoate. 4-Hydroxybenzoate + Pyruvate <=> Chorismate (R01302, EC 4.1.3.40). Catalysed by chorismate lyase / 3-hydroxybenzoate synthase: GbCGDNIH2_0917.
2) 4-Hydroxybenzoate + all-trans-Polyprenyl diphosphate <=> 4-Hydroxy-3-polyprenylbenzoate. all-trans-Polyprenyl diphosphate + 4-Hydroxybenzoate <=> 4-Hydroxy-3-polyprenylbenzoate + Diphosphate (R05000, EC 2.5.1.39). Catalysed by 4-hydroxybenzoate polyprenyltransferase: GbCGDNIH2_2188.
3) 4-Hydroxy-3-polyprenylbenzoate <=> 2-Polyprenylphenol. Reaction R04985.
4) 2-Polyprenylphenol <=> 2-Polyprenyl-6-hydroxyphenol. Reaction R08768.
5) 2-Polyprenyl-6-hydroxyphenol <=> 2-Polyprenyl-6-methoxyphenol. 2-Polyprenyl-6-hydroxyphenol + S-Adenosyl-L-methionine <=> 2-Polyprenyl-6-methoxyphenol + S-Adenosyl-L-homocysteine (R08769, EC 2.1.1.222). Catalysed by 2-polyprenyl-6-hydroxyphenyl methylase / 3-demethylubiquinone-9 3-methyltransferase: GbCGDNIH2_0599.
6) 2-Polyprenyl-6-methoxyphenol <=> 2-Methoxy-6-all-trans-polyprenyl-1,4-benzoquinol. Reaction R12658.
7) 2-Methoxy-6-all-trans-polyprenyl-1,4-benzoquinol <=> 5-Methoxy-2-methyl-3-(all-trans-polyprenyl)benzene-1,4-diol. S-Adenosyl-L-methionine + 2-Methoxy-6-all-trans-polyprenyl-1,4-benzoquinol <=> S-Adenosyl-L-homocysteine + 5-Methoxy-2-methyl-3-(all-trans-polyprenyl)benzene-1,4-diol (R09737, EC 2.1.1.201). Catalysed by demethylmenaquinone methyltransferase / 2-methoxy-6-polyprenyl-1,4-benzoquinol methylase: GbCGDNIH2_0158.
8) 5-Methoxy-2-methyl-3-(all-trans-polyprenyl)benzene-1,4-diol <=> 3-Demethylubiquinol. 5-Methoxy-2-methyl-3-(all-trans-polyprenyl)benzene-1,4-diol + Reduced acceptor + Oxygen <=> 3-Demethylubiquinol + Acceptor + H2O (R12067, EC 1.14.99.60). Catalysed by 3-demethoxyubiquinol 3-hydroxylase: GbCGDNIH2_0714.
9) 3-Demethylubiquinol <=> Ubiquinol. S-Adenosyl-L-methionine + 3-Demethylubiquinol <=> S-Adenosyl-L-homocysteine + Ubiquinol (R12657, EC 2.1.1.64). Catalysed by 2-polyprenyl-6-hydroxyphenyl methylase / 3-demethylubiquinone-9 3-methyltransferase: GbCGDNIH2_0599.

Reaction sequence 16 (genes listed for only part of it)
1) L-Glutamyl-tRNA(Glu) <=> (S)-4-Amino-5-oxopentanoate. Reaction R04109.
2) (S)-4-Amino-5-oxopentanoate <=> 5-Aminolevulinate. Reaction R02272.
3) 5-Aminolevulinate <=> Porphobilinogen. Reaction R00036 (GbCGDNIH2_1001), as in step 4 of reaction sequence 14.
4) Porphobilinogen <=> Hydroxymethylbilane. Reaction R00084 (GbCGDNIH2_2424), as in step 5 of reaction sequence 14.
5) Hydroxymethylbilane <=> Uroporphyrinogen III. Reaction R03165 (GbCGDNIH2_2423), as in step 6 of reaction sequence 14.
6) Uroporphyrinogen III <=> Precorrin 2. 2 S-Adenosyl-L-methionine + Uroporphyrinogen III <=> 2 S-Adenosyl-L-homocysteine + Precorrin 2 (R03194, EC 2.1.1.107). Catalysed by uroporphyrin-III C-methyltransferase / precorrin-2 dehydrogenase / sirohydrochlorin ferrochelatase: GbCGDNIH2_0735.
7) Precorrin 2 <=> Sirohydrochlorin. Precorrin 2 + NAD+ <=> Sirohydrochlorin + NADH + H+ (R03947, EC 1.3.1.76). Catalysed by uroporphyrin-III C-methyltransferase / precorrin-2 dehydrogenase / sirohydrochlorin ferrochelatase: GbCGDNIH2_0735.
8) Sirohydrochlorin <=> Siroheme. Siroheme + 2 H+ <=> Fe2+ + Sirohydrochlorin (R02864, EC 4.99.1.4). Catalysed by uroporphyrin-III C-methyltransferase / precorrin-2 dehydrogenase / sirohydrochlorin ferrochelatase: GbCGDNIH2_0735.

Reaction sequence 17 (genes listed for only part of it)
1) L-Valine <=> 3-Methyl-2-oxobutanoic acid. Reaction R01214 (GbCGDNIH2_0739, GbCGDNIH2_0761), as in step 5 of reaction sequence 1.
2) 3-Methyl-2-oxobutanoic acid <=> 2-Dehydropantoate. 5,10-Methylenetetrahydrofolate + 3-Methyl-2-oxobutanoic acid + H2O <=> Tetrahydrofolate + 2-Dehydropantoate (R01226, EC 2.1.2.11). Catalysed by 3-methyl-2-oxobutanoate hydroxymethyltransferase: GbCGDNIH2_1251.
3) 2-Dehydropantoate <=> (R)-Pantoate. (R)-Pantoate + NADP+ <=> 2-Dehydropantoate + NADPH + H+ (R02472, EC 1.1.1.169). Catalysed by 2-dehydropantoate 2-reductase: GbCGDNIH2_0789.
4) New starting compound: L-Aspartate <=> beta-Alanine. Reaction R00489.
5) (R)-Pantoate + beta-Alanine <=> Pantothenate. ATP + (R)-Pantoate + beta-Alanine <=> AMP + Diphosphate + Pantothenate (R02473, EC 6.3.2.1). Catalysed by pantoate--beta-alanine ligase: GbCGDNIH2_0758.

Reaction sequence 18 (genes listed for only part of it)
1) L-Lysine <=> N6-Hydroxy-L-lysine. L-Lysine + Oxygen + NADPH + H+ <=> N6-Hydroxy-L-lysine + NADP+ + H2O (R00448, EC 1.14.13.59). Catalysed by lysine N6-hydroxylase: GbCGDNIH2_2375.
2) N6-Hydroxy-L-lysine <=> N6-Acetyl-N6-hydroxy-L-lysine. Acetyl-CoA + N6-Hydroxy-L-lysine <=> CoA + N6-Acetyl-N6-hydroxy-L-lysine (R03168, EC 2.3.1.102). Catalysed by acetyl CoA:N6-hydroxylysine acetyl transferase: GbCGDNIH2_2377.
3) N6-Acetyl-N6-hydroxy-L-lysine + Citrate <=> N2-Citryl-N6-acetyl-N6-hydroxy-L-lysine. Reaction R10090.
4) N2-Citryl-N6-acetyl-N6-hydroxy-L-lysine <=> Aerobactin. N2-Citryl-N6-acetyl-N6-hydroxy-L-lysine + N6-Acetyl-N6-hydroxy-L-lysine + ATP <=> Aerobactin + AMP + Diphosphate (R10091, EC 6.3.2.39). Catalysed by aerobactin synthase: GbCGDNIH2_2376.

Reaction sequence 19 (genes listed for only part of it)
1) Dimethylallyl diphosphate + Isopentenyl diphosphate <=> Geranyl diphosphate. Dimethylallyl diphosphate + Isopentenyl diphosphate <=> Diphosphate + Geranyl diphosphate (R01658, EC 2.5.1.1). Catalysed by farnesyl diphosphate synthase: GbCGDNIH2_0220.
2) Geranyl diphosphate + Isopentenyl diphosphate <=> trans,trans-Farnesyl diphosphate. Geranyl diphosphate + Isopentenyl diphosphate <=> Diphosphate + trans,trans-Farnesyl diphosphate (R02003, EC 2.5.1.10). Catalysed by farnesyl diphosphate synthase: GbCGDNIH2_0220.
3) trans,trans-Farnesyl diphosphate + Isopentenyl diphosphate <=> Geranylgeranyl diphosphate. Reaction R02061.

Reaction sequence 20 (genes listed for only part of it)
1) Chorismate <=> Prephenate (R01715, EC 5.4.99.5). Catalysed by chorismate mutase / prephenate dehydratase: GbCGDNIH2_0141.
2) Prephenate <=> L-Arogenate. Reaction R01731.
3) L-Arogenate <=> L-Tyrosine. L-Arogenate + NAD+ <=> L-Tyrosine + CO2 + NADH + H+ (R00732, EC 1.3.1.43). Catalysed by cyclohexadieny/prephenate dehydrogenase: GbCGDNIH2_0139.

Further reactions
- Geranylgeranyl diphosphate <=> Prephytoene diphosphate. 2 Geranylgeranyl diphosphate <=> Diphosphate + Prephytoene diphosphate (R02065, EC 2.5.1.32). Catalysed by 15-cis-phytoene synthase: GbCGDNIH2_0955.
- Prephytoene diphosphate <=> 15-cis-Phytoene. Prephytoene diphosphate <=> Diphosphate + 15-cis-Phytoene (R04218, EC 2.5.1.32). Catalysed by 15-cis-phytoene synthase: GbCGDNIH2_0955.
- Acetyl-CoA <=> Acetoacetyl-CoA. 2 Acetyl-CoA <=> CoA + Acetoacetyl-CoA (R00238, EC 2.3.1.9). Catalysed by acetyl-CoA C-acetyltransferase: GbCGDNIH2_0447.
- 2-Phosphoglycolate <=> Glycolate. 2-Phosphoglycolate + H2O <=> Glycolate + Orthophosphate (R01334, EC 3.1.3.18). Catalysed by phosphoglycolate phosphatase: GbCGDNIH2_1122, GbCGDNIH2_1240.
- Glycolate + Oxygen <=> Glyoxylate + Hydrogen peroxide (R00475, EC 1.1.3.15). Catalysed by glycolate dehydrogenase FAD-linked subunit: GbCGDNIH2_1230; glycolate dehydrogenase FAD-binding subunit: GbCGDNIH2_1229; glycolate dehydrogenase iron-sulfur subunit: GbCGDNIH2_0886.
- Hydrogen peroxide <=> Oxygen. 2 Hydrogen peroxide <=> Oxygen + 2 H2O (R00009, EC 1.11.1.6). Catalysed by catalase: GbCGDNIH2_1598, GbCGDNIH2_1615, GbCGDNIH2_1969.
- Glyoxylate + L-Glutamate <=> 2-Oxoglutarate + Glycine. Glycine + 2-Oxoglutarate <=> Glyoxylate + L-Glutamate (R00372, EC 2.6.1.44). Catalysed by alanine-glyoxylate transaminase / serine-glyoxylate transaminase / serine-pyruvate transaminase: GbCGDNIH2_0048.
- Glycine <=> L-Serine. 5,10-Methylenetetrahydrofolate + Glycine + H2O <=> Tetrahydrofolate + L-Serine (R00945, EC 2.1.2.1). Catalysed by glycine hydroxymethyltransferase: GbCGDNIH2_1008.
- L-Serine + Glyoxylate <=> Hydroxypyruvate + Glycine (R00588, EC 2.6.1.45). Catalysed by alanine-glyoxylate transaminase / serine-glyoxylate transaminase / serine-pyruvate transaminase: GbCGDNIH2_0048.
- Hydroxypyruvate <=> D-Glycerate. D-Glycerate + NAD+ <=> Hydroxypyruvate + NADH + H+ (R01388, EC 1.1.1.29). Catalysed by glycerate dehydrogenase: GbCGDNIH2_0049.
- Glycine <=> Ammonia. Glycine + Tetrahydrofolate + NAD+ <=> 5,10-Methylenetetrahydrofolate + Ammonia + CO2 + NADH + H+ (R01221, EC 1.4.1.27). Catalysed by dihydrolipoyl dehydrogenase: GbCGDNIH2_1187, GbCGDNIH2_2066; glycine cleavage system T protein (aminomethyltransferase): GbCGDNIH2_1824, GbCGDNIH2_1826.
- GTP <=> 2,5-Diamino-6-(5-phospho-D-ribosylamino)pyrimidin-4(3H)-one. GTP + 4 H2O <=> Formate + 2,5-Diamino-6-(5-phospho-D-ribosylamino)pyrimidin-4(3H)-one + 2 Orthophosphate (R00425, EC 3.5.4.25). Catalysed by 3,4-dihydroxy 2-butanone 4-phosphate synthase / GTP cyclohydrolase II: GbCGDNIH2_1005.
- 2,5-Diamino-6-(5-phospho-D-ribosylamino)pyrimidin-4(3H)-one <=> 5-Amino-6-(5'-phosphoribosylamino)uracil. 2,5-Diamino-6-(5-phospho-D-ribosylamino)pyrimidin-4(3H)-one + H2O <=> 5-Amino-6-(5'-phosphoribosylamino)uracil + Ammonia (R03459, EC 3.5.4.26). Catalysed by diaminohydroxyphosphoribosylaminopyrimidine deaminase / 5-amino-6-(5-phosphoribosylamino)uracil reductase: GbCGDNIH2_5093.
- 5-Amino-6-(5'-phosphoribosylamino)uracil <=> 5-Amino-6-(5'-phospho-D-ribitylamino)uracil. 5-Amino-6-(5'-phospho-D-ribitylamino)uracil + NADP+ <=> 5-Amino-6-(5'-phosphoribosylamino)uracil + NADPH + H+ (R03458, EC 1.1.1.193). Catalysed by diaminohydroxyphosphoribosylaminopyrimidine deaminase / 5-amino-6-(5-phosphoribosylamino)uracil reductase: GbCGDNIH2_5093.
- D-Ribulose 5-phosphate <=> L-3,4-Dihydroxybutan-2-one 4-phosphate. D-Ribulose 5-phosphate <=> L-3,4-Dihydroxybutan-2-one 4-phosphate + Formate (R07281, EC 4.1.99.12). Catalysed by 3,4-dihydroxy 2-butanone 4-phosphate synthase / GTP cyclohydrolase II: GbCGDNIH2_1005.
- 5-Amino-6-(1-D-ribitylamino)uracil + L-3,4-Dihydroxybutan-2-one 4-phosphate <=> 6,7-Dimethyl-8-(D-ribityl)lumazine. 5-Amino-6-(1-D-ribitylamino)uracil + L-3,4-Dihydroxybutan-2-one 4-phosphate <=> 6,7-Dimethyl-8-(D-ribityl)lumazine + 2 H2O + Orthophosphate (R04457, EC 2.5.1.78). Catalysed by 6,7-dimethyl-8-ribityllumazine synthase: GbCGDNIH2_1004.
- Riboflavin <=> FMN. ATP + Riboflavin <=> ADP + FMN (R00549, EC 2.7.1.26). Catalysed by riboflavin kinase / FMN adenylyltransferase: GbCGDNIH2_0467.
- FMN <=> FAD. ATP + FMN <=> Diphosphate + FAD (R00161, EC 2.7.7.2). Catalysed by riboflavin kinase / FMN adenylyltransferase: GbCGDNIH2_0467.
- Demethylmenaquinol <=> Menaquinol. Demethylmenaquinol + S-Adenosyl-L-methionine <=> Menaquinol + S-Adenosyl-L-homocysteine (R09736, EC 2.1.1.163). Catalysed by demethylmenaquinone methyltransferase / 2-methoxy-6-polyprenyl-1,4-benzoquinol methylase: GbCGDNIH2_0158.
- D-Fructose 6-phosphate <=> D-Mannose 6-phosphate. D-Mannose 6-phosphate <=> D-Fructose 6-phosphate (R00772, EC 5.3.1.8). Catalysed by mannose-1-phosphate guanylyltransferase / mannose-6-phosphate isomerase: GbCGDNIH2_0356.
- D-Mannose 6-phosphate <=> D-Mannose 1-phosphate (R01818, EC 5.4.2.8). Catalysed by phosphomannomutase: GbCGDNIH2_0590.
- D-Mannose 1-phosphate <=> GDP-mannose. GTP + D-Mannose 1-phosphate <=> Diphosphate + GDP-mannose (R00885, EC 2.7.7.13). Catalysed by mannose-1-phosphate guanylyltransferase / mannose-6-phosphate isomerase: GbCGDNIH2_0356.
- Glycine <=> 5-Aminolevulinate. Succinyl-CoA + Glycine <=> 5-Aminolevulinate + CoA + CO2 (R00830, EC 2.3.1.37). Catalysed by 5-aminolevulinate synthase: GbCGDNIH2_0308.
- Anthraniloyl-CoA <=> 2-Methylquinolin-4-ol. Anthraniloyl-CoA + 2 Malonyl-CoA <=> 2-Methylquinolin-4-ol + 3 CO2 + 3 CoA (R12049, EC 2.3.1.-). Catalysed by acyl carrier protein: GbCGDNIH2_0494.
- Indoleglycerol phosphate <=> Indole. Indoleglycerol phosphate <=> Indole + D-Glyceraldehyde 3-phosphate (R02340, EC 4.2.1.20). Catalysed by tryptophan synthase alpha chain: GbCGDNIH2_2014; tryptophan synthase beta chain: GbCGDNIH2_2015.
- L-Methionine <=> S-Adenosyl-L-methionine. Orthophosphate + Diphosphate + S-Adenosyl-L-methionine <=> ATP + L-Methionine + H2O (R00177, EC 2.5.1.6). Catalysed by S-adenosylmethionine synthetase: GbCGDNIH2_2399.
- L-Tryptophan <=> Tryptamine. L-Tryptophan <=> Tryptamine + CO2 (R00685, EC 4.1.1.105, 4.1.1.28). Catalysed by aromatic-L-amino-acid/L-tryptophan decarboxylase: GbCGDNIH2_0718.
- Prephenate <=> Phenylpyruvate. Prephenate <=> Phenylpyruvate + H2O + CO2 (R01373, EC 4.2.1.51). Catalysed by prephenate dehydratase: GbCGDNIH2_1994; chorismate mutase / prephenate dehydratase: GbCGDNIH2_0141.
- Phenylpyruvate <=> L-Phenylalanine. L-Phenylalanine + 2-Oxoglutarate <=> Phenylpyruvate + L-Glutamate (R00694, EC 2.6.1.1, 2.6.1.9). Catalysed by aspartate aminotransferase: GbCGDNIH2_0715, GbCGDNIH2_0716; histidinol-phosphate aminotransferase: GbCGDNIH2_0140.

This pathway is Biosynthesis of secondary metabolites - Granulibacter bethesdensis CGDNIH2.
KEGG pathway gbh01110
Class: Pathway map
